filtered-Reactions.tbl (DriesClose/Validation-PaRMMoSaHN): adenosine deoxyribonucleotides de novo biosynthesis
Organism: an organism or community that the file does not name
5 reactions and 2 genes.

- ADP + trdrd => H2O + dADP + trdox in the cytosol. 2'-Deoxyadenosine 5'-diphosphate:oxidized-thioredoxin 2'-oxidoreductase (EC 1.17.4.1), encoded by EABAIN_05545 and EABAIN_05550.
- H2O + trdox + 2'-Deoxyribonucleoside diphosphate <=> trdrd + Ribonucleoside diphosphate in the cytosol. 2'-Deoxyribonucleoside diphosphate:oxidized-thioredoxin 2'-oxidoreductase (EC 1.17.4.1), encoded by EABAIN_05545 and EABAIN_05550.
- GDP + trdrd => H2O + dGDP + trdox in the cytosol. 2'-Deoxyguanosine 5'-diphosphate:oxidized-thioredoxin 2'-oxidoreductase (EC 1.17.4.1), encoded by EABAIN_05545 and EABAIN_05550.
- UDP + trdrd => H2O + dUDP + trdox in the cytosol. 2'-Deoxyuridine 5'-diphosphate:oxidized-thioredoxin 2'-oxidoreductase (EC 1.17.4.1), encoded by EABAIN_05545 and EABAIN_05550.
- CDP + trdrd => H2O + dCDP + trdox in the cytosol. 2'-Deoxycytidine diphosphate:oxidized-thioredoxin 2'-oxidoreductase (EC 1.17.4.1), encoded by EABAIN_05545 and EABAIN_05550.